A KEGG organism pathway
Organism: Laceyella sacchari (Prokaryotes > Bacteria > Bacilli > Laceyella) (part 2 of 2)
Genes are placed on KEGG's reference pathway by orthology. The organism may not use every step.

[Further reactions]
* L-Aspartate <=> 4-Phospho-L-aspartate. ATP + L-Aspartate <=> ADP + 4-Phospho-L-aspartate (R00480, EC 2.7.2.4). Catalysed by aspartate kinase: C1X05_05380, C1X05_09800.
* 4-Phospho-L-aspartate <=> L-Aspartate 4-semialdehyde. L-Aspartate 4-semialdehyde + Orthophosphate + NADP+ <=> 4-Phospho-L-aspartate + NADPH + H+ (R02291, EC 1.2.1.11). Catalysed by aspartate-semialdehyde dehydrogenase: C1X05_09805.
* L-Xylulose 5-phosphate <=> L-Ribulose 5-phosphate. L-Ribulose 5-phosphate <=> L-Xylulose 5-phosphate (R03244, EC 5.1.3.22). Catalysed by L-ribulose-5-phosphate 3-epimerase: C1X05_09315.
* D-Fructose 6-phosphate <=> D-Fructose 1,6-bisphosphate. ATP + D-Fructose 6-phosphate <=> ADP + D-Fructose 1,6-bisphosphate (R00756, EC 2.7.1.11). Catalysed by 6-phosphofructokinase 1: pfkA (C1X05_04870).
* Oxaloacetate <=> Phosphoenolpyruvate. ATP + Oxaloacetate <=> ADP + Phosphoenolpyruvate + CO2 (R00341, EC 4.1.1.49). Catalysed by phosphoenolpyruvate carboxykinase (ATP): pckA (C1X05_13870).
* Sulfate <=> Adenylyl sulfate. ATP + Sulfate <=> Diphosphate + Adenylyl sulfate (R00529, EC 2.7.7.4). Catalysed by sulfate adenylyltransferase: sat (C1X05_13315).
* 3'-Phosphoadenylyl sulfate <=> Sulfite. Thioredoxin + 3'-Phosphoadenylyl sulfate <=> Thioredoxin disulfide + Sulfite + Adenosine 3',5'-bisphosphate (R02021, EC 1.8.4.8). Catalysed by phosphoadenosine phosphosulfate reductase: C1X05_13325.
* Nitrite <=> Ammonia. Ammonia + 2 H2O + 6 Oxidized ferredoxin <=> Nitrite + 6 Reduced ferredoxin + 6 H+ (R00790, EC 1.7.7.1). Catalysed by ferredoxin-nitrite reductase: C1X05_13335.
* Acetaldehyde <=> Acetate. Acetaldehyde + NAD+ + H2O <=> Acetate + NADH + H+ (R00710, EC 1.2.1.3). Catalysed by aldehyde dehydrogenase (NAD+): C1X05_01075, C1X05_12675.
* Glycolate <=> Glyoxylate. Glycolate + Oxygen <=> Glyoxylate + Hydrogen peroxide (R00475, EC 1.1.3.15). Catalysed by glycolate dehydrogenase FAD-linked subunit: C1X05_14510; glycolate dehydrogenase iron-sulfur subunit: C1X05_14505.
* Glycolate <=> Glyoxylate. Glycolate + Acceptor <=> Glyoxylate + Reduced acceptor (R00476, EC 1.1.99.14). Catalysed by glycolate dehydrogenase FAD-linked subunit: C1X05_14510; glycolate dehydrogenase iron-sulfur subunit: C1X05_14505.
* Glycolate <=> Glyoxylate. Glycolate + NAD+ <=> Glyoxylate + NADH + H+ (R00717, EC 1.1.1.26). Catalysed by glyoxylate reductase: C1X05_12650.
* (S)-Malate <=> Glyoxylate. (S)-Malate + CoA <=> Acetyl-CoA + H2O + Glyoxylate (R00472, EC 2.3.3.9). Catalysed by malate synthase: C1X05_09745.
* Pyruvate <=> Phosphoenolpyruvate. ATP + Pyruvate <=> ADP + Phosphoenolpyruvate (R00200, EC 2.7.1.40). Catalysed by pyruvate kinase: pyk (C1X05_04875).
* Pyruvate <=> Acetyl-CoA. Pyruvate + CoA + NAD+ <=> Acetyl-CoA + CO2 + NADH + H+ (R00209, EC 1.2.1.104). Catalysed by pyruvate dehydrogenase E1 component subunit alpha: pdhA (C1X05_13840); pyruvate dehydrogenase E1 component subunit beta: C1X05_13835; dihydrolipoyl dehydrogenase: lpdA (C1X05_06725), lpdA (C1X05_13825); pyruvate dehydrogenase E2 component (dihydrolipoyllysine-residue acetyltransferase): C1X05_13830.
* (S)-3-Hydroxybutanoyl-CoA <=> Acetoacetyl-CoA. (S)-3-Hydroxybutanoyl-CoA + NADP+ <=> Acetoacetyl-CoA + NADPH + H+ (R01976, EC 1.1.1.157). Catalysed by 3-hydroxybutyryl-CoA dehydrogenase: C1X05_03515, C1X05_03520, C1X05_08370, C1X05_16365.
* L-Glutamate <=> L-Glutamine. 2 L-Glutamate + NADP+ <=> L-Glutamine + 2-Oxoglutarate + NADPH + H+ (R00114, EC 1.4.1.13). Catalysed by glutamate synthase (NADPH) large chain: C1X05_08670; glutamate synthase (NADPH) small chain: C1X05_08675.
* L-Glutamate <=> 2-Oxoglutarate. L-Glutamate + NAD+ + H2O <=> 2-Oxoglutarate + Ammonia + NADH + H+ (R00243, EC 1.4.1.2). Catalysed by glutamate dehydrogenase: C1X05_07360.
* 2-Oxoglutarate <=> Succinyl-CoA. 2-Oxoglutarate + CoA + NAD+ <=> Succinyl-CoA + CO2 + NADH + H+ (R08549, EC 1.2.1.105). Catalysed by dihydrolipoyl dehydrogenase: lpdA.
* L-Glutamyl-tRNA(Glu) <=> (S)-4-Amino-5-oxopentanoate. L-Glutamyl-tRNA(Glu) + NADPH + H+ <=> (S)-4-Amino-5-oxopentanoate + tRNA(Glu) + NADP+ (R04109, EC 1.2.1.70). Catalysed by glutamyl-tRNA reductase: C1X05_05890.
* (S)-4-Amino-5-oxopentanoate <=> 5-Aminolevulinate. 5-Aminolevulinate <=> (S)-4-Amino-5-oxopentanoate (R02272, EC 5.4.3.8). Catalysed by glutamate-1-semialdehyde 2,1-aminomutase: C1X05_02320, hemL (C1X05_05925).
* 5-Aminolevulinate <=> Porphobilinogen. 2 5-Aminolevulinate <=> Porphobilinogen + 2 H2O (R00036, EC 4.2.1.24). Catalysed by porphobilinogen synthase: C1X05_05915.
* Porphobilinogen <=> Hydroxymethylbilane. 4 Porphobilinogen + H2O <=> Hydroxymethylbilane + 4 Ammonia (R00084, EC 2.5.1.61). Catalysed by hydroxymethylbilane synthase: C1X05_05905.
* Hydroxymethylbilane <=> Uroporphyrinogen III. Hydroxymethylbilane <=> Uroporphyrinogen III + H2O (R03165, EC 4.2.1.75). Catalysed by uroporphyrinogen III methyltransferase / synthase: cobA (C1X05_05910).
* Uroporphyrinogen III <=> Precorrin 2. 2 S-Adenosyl-L-methionine + Uroporphyrinogen III <=> 2 S-Adenosyl-L-homocysteine + Precorrin 2 (R03194, EC 2.1.1.107). Catalysed by uroporphyrinogen III methyltransferase / synthase: cobA.
* Isocitrate <=> Glyoxylate. Isocitrate <=> Succinate + Glyoxylate (R00479, EC 4.1.3.1). Catalysed by isocitrate/methylisocitrate lyase: C1X05_09750.
* Isocitrate <=> 2-Oxoglutarate. Isocitrate + NAD+ <=> 2-Oxoglutarate + CO2 + NADH + H+ (R00709, EC 1.1.1.41). Catalysed by isocitrate dehydrogenase (NAD+): C1X05_13160.
* 3-Phospho-D-glycerate <=> 3-Phosphonooxypyruvate. 3-Phospho-D-glycerate + NAD+ <=> 3-Phosphonooxypyruvate + NADH + H+ (R01513, EC 1.1.1.95). Catalysed by D-3-phosphoglycerate dehydrogenase / 2-oxoglutarate reductase: C1X05_07305.
* Glycerone phosphate <=> Methylglyoxal. Glycerone phosphate <=> Methylglyoxal + Orthophosphate (R01016, EC 4.2.3.3). Catalysed by methylglyoxal synthase: C1X05_07625.
* D-Ribose 5-phosphate <=> 5-Phospho-alpha-D-ribose 1-diphosphate. ATP + D-Ribose 5-phosphate <=> AMP + 5-Phospho-alpha-D-ribose 1-diphosphate (R01049, EC 2.7.6.1). Catalysed by ribose-phosphate pyrophosphokinase: C1X05_00805.
* D-Lysine <=> 6-Amino-2-oxohexanoate. D-Lysine + 2-Oxo acid <=> 6-Amino-2-oxohexanoate + D-Amino acid (R02851, EC 2.6.1.21). Catalysed by D-alanine transaminase: dat (C1X05_06465).
* L-Serine <=> O-Acetyl-L-serine. L-Serine + Acetyl-CoA <=> O-Acetyl-L-serine + CoA (R00586, EC 2.3.1.30). Catalysed by serine O-acetyltransferase: cysE (C1X05_01205).
* Hydrogen sulfide + O-Acetyl-L-serine <=> Acetate + L-Cysteine. O-Acetyl-L-serine + Hydrogen sulfide <=> L-Cysteine + Acetate (R00897, EC 2.5.1.47). Catalysed by cysteine synthase: cysK (C1X05_00925), cysK (C1X05_11420).
* L-Serine <=> 5,10-Methylenetetrahydromethanopterin. L-Serine + 5,6,7,8-Tetrahydromethanopterin <=> 5,10-Methylenetetrahydromethanopterin + Glycine + H2O (R09099, EC 2.1.2.1). Catalysed by glycine hydroxymethyltransferase: C1X05_16190.
* 2-Phospho-D-glycerate <=> 3-Phospho-D-glycerate (R01518, EC 5.4.2.11, 5.4.2.12). Catalysed by 2,3-bisphosphoglycerate-dependent phosphoglycerate mutase: C1X05_09735; 2,3-bisphosphoglycerate-independent phosphoglycerate mutase: C1X05_14325, C1X05_15250.
* alpha-D-Glucose 6-phosphate <=> beta-D-Fructose 6-phosphate (R02740, EC 5.3.1.9). Catalysed by glucose-6-phosphate isomerase: C1X05_11100.
* Homogentisate <=> 4-Maleylacetoacetate. Homogentisate + Oxygen <=> 4-Maleylacetoacetate (R02519, EC 1.13.11.5). Catalysed by homogentisate 1,2-dioxygenase: C1X05_06300.
* 4-Hydroxybenzoate <=> Phenol. 4-Hydroxybenzoate <=> Phenol + CO2 (R01238, EC 4.1.1.61). Catalysed by flavin prenyltransferase: C1X05_07485; 4-hydroxybenzoate decarboxylase subunit C: C1X05_03010.
* Methylamine <=> N-Methyl-L-glutamate. Methylamine + L-Glutamate <=> Ammonia + N-Methyl-L-glutamate (R01586, EC 2.1.1.21). Catalysed by methylamine---glutamate N-methyltransferase subunit C: C1X05_13165.
* D-Gluconic acid <=> 6-Phospho-D-gluconate. ATP + D-Gluconic acid <=> ADP + 6-Phospho-D-gluconate (R01737, EC 2.7.1.12). Catalysed by gluconokinase: gntK (C1X05_07995).
* L-Aspartate 4-semialdehyde <=> (2S,4S)-4-Hydroxy-2,3,4,5-tetrahydrodipicolinate. L-Aspartate 4-semialdehyde + Pyruvate <=> (2S,4S)-4-Hydroxy-2,3,4,5-tetrahydrodipicolinate + H2O (R10147, EC 4.3.3.7). Catalysed by 4-hydroxy-tetrahydrodipicolinate synthase: C1X05_09795.
* 3-Hydroxypimeloyl-CoA <=> 3-Oxopimeloyl-CoA. 3-Hydroxypimeloyl-CoA + NAD+ <=> 3-Oxopimeloyl-CoA + NADH + H+ (R05305, EC 1.1.1.35). Catalysed by 3-hydroxyacyl-CoA dehydrogenase: C1X05_14215.
* 3-Oxopimeloyl-CoA <=> Glutaryl-CoA. 3-Oxopimeloyl-CoA + CoA <=> Glutaryl-CoA + Acetyl-CoA (R05586, EC 2.3.1.16). Catalysed by acetyl-CoA acyltransferase: C1X05_14210.
* Ammonia <=> L-Glutamine. ATP + L-Glutamate + Ammonia <=> ADP + Orthophosphate + L-Glutamine (R00253, EC 6.3.1.2). Catalysed by glutamine synthetase: glnA (C1X05_09405).
* 3'-Phosphoadenylyl sulfate <=> Adenylyl sulfate. 3'-Phosphoadenylyl sulfate + H2O <=> Adenylyl sulfate + Orthophosphate (R00508, EC 3.1.3.7). Catalysed by bifunctional oligoribonuclease and PAP phosphatase NrnA: C1X05_09865.
* O-Succinyl-L-homoserine + Hydrogen sulfide <=> L-Homocysteine + Succinate (R01288, EC 2.5.1.48). Catalysed by cystathionine gamma-synthase: C1X05_12225.
* Thiosulfate <=> Sulfite. Thiosulfate + Cyanide ion <=> Sulfite + Thiocyanate (R01931, EC 2.8.1.1). Catalysed by thiosulfate/3-mercaptopyruvate sulfurtransferase: C1X05_12670.
* Parapyruvate <=> Pyruvate. Parapyruvate <=> 2 Pyruvate (R00008, EC 4.1.3.17). Catalysed by 4-hydroxy-4-methyl-2-oxoglutarate aldolase: C1X05_03925.
* UDP-glucose <=> UDP-glucuronate. UDP-glucose + H2O + 2 NAD+ <=> UDP-glucuronate + 2 NADH + 2 H+ (R00286, EC 1.1.1.22). Catalysed by UDPglucose 6-dehydrogenase: C1X05_14060.
* 4-Carboxy-4-hydroxy-2-oxoadipate <=> Pyruvate + Oxaloacetate. 4-Carboxy-4-hydroxy-2-oxoadipate <=> Oxaloacetate + Pyruvate (R00350, EC 4.1.3.17). Catalysed by 4-hydroxy-4-methyl-2-oxoglutarate aldolase: C1X05_03925.
* Ethanol <=> Acetaldehyde. Ethanol + NAD+ <=> Acetaldehyde + NADH + H+ (R00754, EC 1.1.1.1). Catalysed by alcohol dehydrogenase, propanol-preferring: C1X05_09200.
* D-Fructose 1-phosphate <=> Glycerone phosphate. D-Fructose 1-phosphate <=> Glycerone phosphate + D-Glyceraldehyde (R02568, EC 4.1.2.13). Catalysed by fructose-bisphosphate aldolase, class II: fba.
* beta-D-Glucose <=> beta-D-Glucose 6-phosphate. ATP + beta-D-Glucose <=> ADP + beta-D-Glucose 6-phosphate (R01600, EC 2.7.1.2). Catalysed by glucokinase: C1X05_09300, C1X05_15375.
* alpha-D-Glucose <=> alpha-D-Glucose 6-phosphate. ATP + alpha-D-Glucose <=> ADP + alpha-D-Glucose 6-phosphate (R01786, EC 2.7.1.2). Catalysed by glucokinase: C1X05_09300, C1X05_15375.
* Butanoyl-CoA <=> Crotonoyl-CoA. Butanoyl-CoA + NAD+ <=> Crotonoyl-CoA + NADH + H+ (R01171, EC 1.3.1.44). Catalysed by enoyl-[acyl-carrier protein] reductase / trans-2-enoyl-CoA reductase (NAD+): C1X05_11410.
* Butanoyl-CoA <=> Crotonoyl-CoA. Butanoyl-CoA + FAD <=> FADH2 + Crotonoyl-CoA (R01175, EC 1.3.8.1). Catalysed by butyryl-CoA dehydrogenase: C1X05_16355.
* L-Homoserine <=> O-Phospho-L-homoserine. ATP + L-Homoserine <=> ADP + O-Phospho-L-homoserine (R01771, EC 2.7.1.39). Catalysed by homoserine kinase: C1X05_00565.
* O-Phospho-L-homoserine <=> L-Threonine. O-Phospho-L-homoserine + H2O <=> L-Threonine + Orthophosphate (R01466, EC 4.2.3.1). Catalysed by threonine synthase: C1X05_00570, C1X05_04090.
* L-Homoserine <=> L-Aspartate 4-semialdehyde. L-Homoserine + NAD+ <=> L-Aspartate 4-semialdehyde + NADH + H+ (R01773, EC 1.1.1.3). Catalysed by homoserine dehydrogenase: C1X05_04175, C1X05_13395.
* L-Homoserine <=> L-Aspartate 4-semialdehyde. L-Homoserine + NADP+ <=> L-Aspartate 4-semialdehyde + NADPH + H+ (R01775, EC 1.1.1.3). Catalysed by homoserine dehydrogenase: C1X05_04175, C1X05_13395.
* L-Homoserine <=> O-Succinyl-L-homoserine. Succinyl-CoA + L-Homoserine <=> CoA + O-Succinyl-L-homoserine (R01777, EC 2.3.1.46). Catalysed by homoserine O-succinyltransferase/O-acetyltransferase: C1X05_05690.
* N-Succinyl-LL-2,6-diaminoheptanedioate <=> LL-2,6-Diaminoheptanedioate. N-Succinyl-LL-2,6-diaminoheptanedioate + H2O <=> Succinate + LL-2,6-Diaminoheptanedioate (R02734, EC 3.5.1.18). Catalysed by succinyl-diaminopimelate desuccinylase: C1X05_13460.
* LL-2,6-Diaminoheptanedioate <=> meso-2,6-Diaminoheptanedioate (R02735, EC 5.1.1.7). Catalysed by diaminopimelate epimerase: C1X05_11115.
* meso-2,6-Diaminoheptanedioate <=> L-Lysine. meso-2,6-Diaminoheptanedioate <=> L-Lysine + CO2 (R00451, EC 4.1.1.20). Catalysed by diaminopimelate decarboxylase: lysA (C1X05_08595).
* D-Fructose <=> D-Fructose 1-phosphate. Protein N(pi)-phospho-L-histidine + D-Fructose <=> Protein histidine + D-Fructose 1-phosphate (R03232, EC 2.7.1.202). Catalysed by fructose PTS system EIIBC or EIIC component: C1X05_14380.
* D-Allose 6-phosphate <=> D-Allulose 6-phosphate (R09030, EC 5.3.1.6). Catalysed by ribose 5-phosphate isomerase B: rpiB.
* 3-Hydroxy-3-(4-methylpent-3-en-1-yl)glutaryl-CoA <=> 7-Methyl-3-oxo-6-octenoyl-CoA. 3-Hydroxy-3-(4-methylpent-3-en-1-yl)glutaryl-CoA <=> 7-Methyl-3-oxo-6-octenoyl-CoA + Acetate (R08090, EC 4.1.3.4). Catalysed by hydroxymethylglutaryl-CoA lyase: C1X05_11375.
* 7-Methyl-3-oxo-6-octenoyl-CoA <=> 5-Methylhex-4-enoyl-CoA + Acetyl-CoA. 7-Methyl-3-oxo-6-octenoyl-CoA + CoA <=> 5-Methylhex-4-enoyl-CoA + Acetyl-CoA (R08091, EC 2.3.1.16). Catalysed by acetyl-CoA acyltransferase: C1X05_14210.
* (2E)-5-Methylhexa-2,4-dienoyl-CoA <=> 3-Hydroxy-5-methylhex-4-enoyl-CoA. (2E)-5-Methylhexa-2,4-dienoyl-CoA + H2O <=> 3-Hydroxy-5-methylhex-4-enoyl-CoA (R08093, EC 4.2.1.17). Catalysed by enoyl-CoA hydratase: C1X05_13660.
* 5-Methyl-3-oxo-4-hexenoyl-CoA <=> 3-Methylcrotonyl-CoA. 5-Methyl-3-oxo-4-hexenoyl-CoA + CoA <=> 3-Methylcrotonyl-CoA + Acetyl-CoA (R08095, EC 2.3.1.16). Catalysed by acetyl-CoA acyltransferase: C1X05_14210.
* 2,3,4,5-Tetrahydrodipicolinate <=> (2S,4S)-4-Hydroxy-2,3,4,5-tetrahydrodipicolinate. 2,3,4,5-Tetrahydrodipicolinate + NAD+ + H2O <=> (2S,4S)-4-Hydroxy-2,3,4,5-tetrahydrodipicolinate + NADH + H+ (R04198, EC 1.17.1.8). Catalysed by 4-hydroxy-tetrahydrodipicolinate reductase: C1X05_07615.
* 2,3,4,5-Tetrahydrodipicolinate <=> (2S,4S)-4-Hydroxy-2,3,4,5-tetrahydrodipicolinate. 2,3,4,5-Tetrahydrodipicolinate + NADP+ + H2O <=> (2S,4S)-4-Hydroxy-2,3,4,5-tetrahydrodipicolinate + NADPH + H+ (R04199, EC 1.17.1.8). Catalysed by 4-hydroxy-tetrahydrodipicolinate reductase: C1X05_07615.
* N-Succinyl-LL-2,6-diaminoheptanedioate <=> N-Succinyl-2-L-amino-6-oxoheptanedioate. N-Succinyl-LL-2,6-diaminoheptanedioate + 2-Oxoglutarate <=> N-Succinyl-2-L-amino-6-oxoheptanedioate + L-Glutamate (R04475, EC 2.6.1.17). Catalysed by acetylornithine/N-succinyldiaminopimelate aminotransferase: C1X05_02565, C1X05_15810.
* Chloroacetaldehyde <=> Chloroacetic acid. Chloroacetaldehyde + NAD+ + H2O <=> Chloroacetic acid + NADH + H+ (R05286, EC 1.2.1.3). Catalysed by aldehyde dehydrogenase (NAD+): C1X05_01075, C1X05_12675.
* trans-3-Chloro-2-propene-1-ol <=> trans-3-Chloroallyl aldehyde. trans-3-Chloro-2-propene-1-ol + NAD+ <=> trans-3-Chloroallyl aldehyde + NADH + H+ (R05233, EC 1.1.1.1). Catalysed by alcohol dehydrogenase, propanol-preferring: C1X05_09200.
* trans-3-Chloroallyl aldehyde <=> trans-3-Chloroacrylic acid. trans-3-Chloroallyl aldehyde + H2O <=> trans-3-Chloroacrylic acid + 2 H+ (R05237, EC 1.2.1.3). Catalysed by aldehyde dehydrogenase (NAD+): C1X05_01075, C1X05_12675.
* cis-3-Chloro-2-propene-1-ol <=> cis-3-Chloroallyl aldehyde. cis-3-Chloro-2-propene-1-ol + NAD+ <=> cis-3-Chloroallyl aldehyde + NADH + H+ (R05234, EC 1.1.1.1). Catalysed by alcohol dehydrogenase, propanol-preferring: C1X05_09200.
* cis-3-Chloroallyl aldehyde <=> cis-3-Chloroacrylic acid. cis-3-Chloroallyl aldehyde + H2O <=> cis-3-Chloroacrylic acid + 2 H+ (R05238, EC 1.2.1.3). Catalysed by aldehyde dehydrogenase (NAD+): C1X05_01075, C1X05_12675.
* Benzoylacetyl-CoA <=> Benzoyl-CoA. Benzoylacetyl-CoA + CoA <=> Benzoyl-CoA + Acetyl-CoA (R05506, EC 2.3.1.16). Catalysed by acetyl-CoA acyltransferase: C1X05_14210.
* D-Mannonate <=> 2-Dehydro-3-deoxy-D-gluconate. D-Mannonate <=> 2-Dehydro-3-deoxy-D-gluconate + H2O (R05606, EC 4.2.1.8). Catalysed by mannonate dehydratase: uxuA (C1X05_09385).
* 1-Hydroxymethylnaphthalene <=> 1-Naphthaldehyde. 1-Hydroxymethylnaphthalene + NAD+ <=> 1-Naphthaldehyde + NADH + H+ (R06917, EC 1.1.1.1). Catalysed by alcohol dehydrogenase, propanol-preferring: C1X05_09200.
* (2-Naphthyl)methanol <=> 2-Naphthaldehyde. (2-Naphthyl)methanol + NAD+ <=> 2-Naphthaldehyde + NADH + H+ (R06927, EC 1.1.1.1). Catalysed by alcohol dehydrogenase, propanol-preferring: C1X05_09200.
* 3,24-Dioxocholest-4-en-26-oyl-CoA <=> 3-Oxochol-4-en-24-oyl-CoA. 3,24-Dioxocholest-4-en-26-oyl-CoA + CoA <=> 3-Oxochol-4-en-24-oyl-CoA + Propanoyl-CoA (R13467, EC 2.3.1.16). Catalysed by acetyl-CoA acyltransferase: C1X05_14210.
* 3,22-Dioxochol-4-en-24-oyl-CoA <=> 3-Oxopregnene-20-carboxyl-CoA. 3,22-Dioxochol-4-en-24-oyl-CoA + CoA <=> 3-Oxopregnene-20-carboxyl-CoA + Acetyl-CoA (R13471, EC 2.3.1.16). Catalysed by acetyl-CoA acyltransferase: C1X05_14210.
* 3-[(3aS,4S,5R,7aS)-5-Hydroxy-7a-methyl-1-oxooctahydro-1H-inden-4-yl]-3-oxopropanoyl-CoA <=> (3aS,4S,5R,7aS)-5-Hydroxy-7a-methyl-1-oxooctahydro-1H-indene-4-carboxyl-CoA + Acetyl-CoA. 3-[(3aS,4S,5R,7aS)-5-Hydroxy-7a-methyl-1-oxooctahydro-1H-inden-4-yl]-3-oxopropanoyl-CoA + CoA <=> (3aS,4S,5R,7aS)-5-Hydroxy-7a-methyl-1-oxooctahydro-1H-indene-4-carboxyl-CoA + Acetyl-CoA (R13479, EC 2.3.1.16). Catalysed by acetyl-CoA acyltransferase: C1X05_14210.
* 9-Carboxy-6-methyl-3,7-dioxononanoyl-CoA <=> 7-Carboxy-4-methyl-5-oxoheptanoyl-CoA. 9-Carboxy-6-methyl-3,7-dioxononanoyl-CoA + CoA <=> 7-Carboxy-4-methyl-5-oxoheptanoyl-CoA + Acetyl-CoA (R13483, EC 2.3.1.16). Catalysed by acetyl-CoA acyltransferase: C1X05_14210.

The pathway described above: Microbial metabolism in diverse environments - Laceyella sacchari
KEGG pathway lfb01120

[Modules complete in this genome]
* Pentose phosphate pathway, non-oxidative phase, fructose-6P => ribose-5P (M00007)
